# Aminoacyl-tRNA biosynthesis - Psychrobacter sp. KFRI-CH2-11
KEGG pathway psyk00970
Organism: Psychrobacter sp. KFRI-CH2-11 (Prokaryotes > Bacteria > other Gammaproteobacteria > Psychrobacter)
Genes are placed on KEGG's reference pathway by orthology. The organism may not use every step.
Class: Genetic Information Processing > Translation

[Reactions]
* L-Tyrosine => L-Tyrosyl-tRNA(Tyr). ATP + L-Tyrosine + tRNA(Tyr) <=> AMP + Diphosphate + L-Tyrosyl-tRNA(Tyr) (R02918, EC 6.1.1.1). Catalysed by tyrosyl-tRNA synthetase: tyrS (AADH33_01175).
* L-Alanine => L-Alanyl-tRNA. ATP + L-Alanine + tRNA(Ala) <=> AMP + Diphosphate + L-Alanyl-tRNA (R03038, EC 6.1.1.7). Catalysed by alanyl-tRNA synthetase: alaS (AADH33_04275).
* L-Arginine => L-Arginyl-tRNA(Arg). ATP + L-Arginine + tRNA(Arg) <=> AMP + Diphosphate + L-Arginyl-tRNA(Arg) (R03646, EC 6.1.1.19). Catalysed by arginyl-tRNA synthetase: argS (AADH33_01335).
* L-Asparaginyl-tRNA(Asn) => L-Aspartyl-tRNA(Asn). L-Asparaginyl-tRNA(Asn) + L-Glutamate + Orthophosphate + ADP <=> L-Aspartyl-tRNA(Asn) + L-Glutamine + ATP + H2O (R04212, EC 6.3.5.6). Catalysed by aspartyl-tRNA(Asn)/glutamyl-tRNA(Gln) amidotransferase subunit A: gatA (AADH33_10230); aspartyl-tRNA(Asn)/glutamyl-tRNA(Gln) amidotransferase subunit B: gatB (AADH33_10235); aspartyl-tRNA(Asn)/glutamyl-tRNA(Gln) amidotransferase subunit C: gatC (AADH33_10225).
* L-Cysteine => L-Cysteinyl-tRNA(Cys). ATP + L-Cysteine + tRNA(Cys) <=> AMP + Diphosphate + L-Cysteinyl-tRNA(Cys) (R03650, EC 6.1.1.16). Catalysed by cysteinyl-tRNA synthetase: cysS (AADH33_07825).
* L-Glutamine => Glutaminyl-tRNA. ATP + L-Glutamine + tRNA(Gln) <=> AMP + Diphosphate + Glutaminyl-tRNA (R03652, EC 6.1.1.18). Catalysed by glutaminyl-tRNA synthetase: AADH33_03725.
* Glutaminyl-tRNA => L-Glutamyl-tRNA(Gln). Glutaminyl-tRNA + L-Glutamate + Orthophosphate + ADP <=> L-Glutamyl-tRNA(Gln) + L-Glutamine + ATP + H2O (R03905, EC 6.3.5.7). Catalysed by aspartyl-tRNA(Asn)/glutamyl-tRNA(Gln) amidotransferase subunit A: gatA; aspartyl-tRNA(Asn)/glutamyl-tRNA(Gln) amidotransferase subunit B: gatB; aspartyl-tRNA(Asn)/glutamyl-tRNA(Gln) amidotransferase subunit C: gatC.
* Glycine => Glycyl-tRNA(Gly). ATP + Glycine + tRNA(Gly) <=> AMP + Diphosphate + Glycyl-tRNA(Gly) (R03654, EC 6.1.1.14). Catalysed by glycyl-tRNA synthetase alpha chain: glyQ (AADH33_02285); glycyl-tRNA synthetase beta chain: glyS (AADH33_02290).
* L-Histidine => L-Histidyl-tRNA(His). ATP + L-Histidine + tRNA(His) <=> AMP + Diphosphate + L-Histidyl-tRNA(His) (R03655, EC 6.1.1.21). Catalysed by histidyl-tRNA synthetase: hisS (AADH33_09375).
* L-Isoleucine => L-Isoleucyl-tRNA(Ile). ATP + L-Isoleucine + tRNA(Ile) <=> AMP + Diphosphate + L-Isoleucyl-tRNA(Ile) (R03656, EC 6.1.1.5). Catalysed by isoleucyl-tRNA synthetase: ileS (AADH33_10755).
* L-Leucine => L-Leucyl-tRNA. ATP + L-Leucine + tRNA(Leu) <=> AMP + Diphosphate + L-Leucyl-tRNA (R03657, EC 6.1.1.4). Catalysed by leucyl-tRNA synthetase: leuS (AADH33_09745).
* L-Lysine => L-Lysyl-tRNA. ATP + L-Lysine + tRNA(Lys) <=> AMP + Diphosphate + L-Lysyl-tRNA (R03658, EC 6.1.1.6). Catalysed by lysyl-tRNA synthetase, class II: lysS (AADH33_07080).
* L-Methionine => L-Methionyl-tRNA. ATP + L-Methionine + tRNA(Met) <=> AMP + Diphosphate + L-Methionyl-tRNA (R03659, EC 6.1.1.10). Catalysed by methionyl-tRNA synthetase: metG (AADH33_04685).
* L-Methionyl-tRNA + 10-Formyltetrahydrofolate <=> Tetrahydrofolate + N-Formylmethionyl-tRNA (R03940, EC 2.1.2.9). Catalysed by methionyl-tRNA formyltransferase: fmt (AADH33_00045).
* L-Phenylalanine => L-Phenylalanyl-tRNA(Phe). ATP + L-Phenylalanine + tRNA(Phe) <=> AMP + Diphosphate + L-Phenylalanyl-tRNA(Phe) (R03660, EC 6.1.1.20). Catalysed by phenylalanyl-tRNA synthetase alpha chain: pheS (AADH33_01045); phenylalanyl-tRNA synthetase beta chain: pheT (AADH33_01050).
* L-Proline => L-Prolyl-tRNA(Pro). ATP + L-Proline + tRNA(Pro) <=> AMP + Diphosphate + L-Prolyl-tRNA(Pro) (R03661, EC 6.1.1.15). Catalysed by prolyl-tRNA synthetase: AADH33_10300.
* L-Serine => L-Seryl-tRNA(Ser). ATP + L-Serine + tRNA(Ser) <=> AMP + Diphosphate + L-Seryl-tRNA(Ser) (R03662, EC 6.1.1.11). Catalysed by seryl-tRNA synthetase: serS (AADH33_03285).
* L-Threonine => L-Threonyl-tRNA(Thr). ATP + L-Threonine + tRNA(Thr) <=> AMP + Diphosphate + L-Threonyl-tRNA(Thr) (R03663, EC 6.1.1.3). Catalysed by threonyl-tRNA synthetase: thrS (AADH33_00425).
* L-Tryptophan => L-Tryptophanyl-tRNA(Trp). ATP + L-Tryptophan + tRNA(Trp) <=> AMP + Diphosphate + L-Tryptophanyl-tRNA(Trp) (R03664, EC 6.1.1.2). Catalysed by tryptophanyl-tRNA synthetase: AADH33_03630.
* L-Valine => L-Valyl-tRNA(Val). ATP + L-Valine + tRNA(Val) <=> AMP + Diphosphate + L-Valyl-tRNA(Val) (R03665, EC 6.1.1.9). Catalysed by valyl-tRNA synthetase: AADH33_01840.
* L-Aspartate => L-Aspartyl-tRNA(Asp). tRNA(Asp) + L-Aspartate + ATP <=> L-Aspartyl-tRNA(Asp) + Diphosphate + AMP (R05577, EC 6.1.1.12). Catalysed by aspartyl-tRNA synthetase: aspS (AADH33_06100).
* L-Glutamate => L-Glutamyl-tRNA(Glu). tRNA(Glu) + L-Glutamate + ATP <=> L-Glutamyl-tRNA(Glu) + Diphosphate + AMP (R05578, EC 6.1.1.17). Catalysed by glutamyl-tRNA synthetase: gltX (AADH33_00680).
* L-Serine => L-Seryl-tRNA(Sec). ATP + L-Serine + tRNA(Sec) <=> AMP + Diphosphate + L-Seryl-tRNA(Sec) (R08218, EC 6.1.1.11). Catalysed by seryl-tRNA synthetase: serS.

[Other genes on the map]
* AADH33_00440: tRNA-Ala [K14218]
* AADH33_00465: tRNA-Ala [K14218]
* AADH33_00675: tRNA-Ala [K14218]
* AADH33_01220: tRNA-Ala [K14218]
* AADH33_09820: tRNA-Ala [K14218]
* AADH33_06665: tRNA-Arg [K14219]
* AADH33_10325: tRNA-Arg [K14219]
* AADH33_11545: tRNA-Arg [K14219]
* AADH33_11970: tRNA-Arg [K14219]
* AADH33_03340: tRNA-Asn [K14220]
* AADH33_09040: tRNA-Asn [K14220]
* AADH33_03880: tRNA-Asp [K14221]
* AADH33_08035: tRNA-Asn [K14221]
* AADH33_09275: tRNA-Asp [K14221]
* AADH33_04615: tRNA-Cys [K14222]
* AADH33_11925: tRNA-Gln [K14223]
* AADH33_11930: tRNA-Gln [K14223]
* AADH33_00670: tRNA-Glu [K14224]
* AADH33_03195: tRNA-Glu [K14224]
* AADH33_02200: tRNA-Gly [K14225]
* AADH33_08005: tRNA-Gly [K14225]
* AADH33_10615: tRNA-Gly [K14225]
* AADH33_11540: tRNA-His [K14226]
* AADH33_00435: tRNA-Ile [K14227]
* AADH33_00460: tRNA-Ile [K14227]
* AADH33_01215: tRNA-Ile [K14227]
* AADH33_09825: tRNA-Ile [K14227]
* AADH33_04610: tRNA-Leu [K14228]
* AADH33_05210: tRNA-Leu [K14228]
* AADH33_09175: tRNA-Leu [K14228]
* AADH33_12585: tRNA-Leu [K14228]
* AADH33_09770: tRNA-Lys [K14229]
* AADH33_09775: tRNA-Lys [K14229]
* AADH33_07870: tRNA-Ile [K14230]
* AADH33_10970: tRNA-Met [K14230]
* AADH33_12580: tRNA-Met [K14230]
* AADH33_00290: tRNA-Phe [K14231]
* AADH33_10240: tRNA-Pro [K14232]
* AADH33_11550: tRNA-Pro [K14232]
* AADH33_00745: tRNA-Ser [K14233]
* AADH33_03325: tRNA-Ser [K14233]
* AADH33_11975: tRNA-Ser [K14233]
* AADH33_10610: tRNA-Thr [K14234]
* AADH33_10625: tRNA-Thr [K14234]
* AADH33_01605: tRNA-Trp [K14235]
* AADH33_10620: tRNA-Tyr [K14236]
* AADH33_03570: tRNA-Val [K14237]
* AADH33_03875: tRNA-Val [K14237]
* AADH33_09270: tRNA-Val [K14237]
